A KEGG organism pathway
Organism: Acetobacter pasteurianus IFO 3283-26 (Prokaryotes > Bacteria > Alphaproteobacteria > Acetobacter)
Projected from a reference pathway through KEGG orthologs, so not all of it need apply to this organism.
Only part of this genome's gene assignments is listed here.

## Reaction sequence 1 (genes listed for only part of it)
1) Chorismate <=> 4-Hydroxybenzoate. Reaction R01302.
2) 4-Hydroxybenzoate + all-trans-Polyprenyl diphosphate => 4-Hydroxy-3-polyprenylbenzoate. all-trans-Polyprenyl diphosphate + 4-Hydroxybenzoate <=> 4-Hydroxy-3-polyprenylbenzoate + Diphosphate (R05000, EC 2.5.1.39). Catalysed by 4-hydroxybenzoate polyprenyltransferase: APA26_17250.
3) 4-Hydroxy-3-polyprenylbenzoate => 2-Polyprenylphenol. Reaction R04985.
4) 2-Polyprenylphenol => 2-Polyprenyl-6-hydroxyphenol. Reaction R08768.
5) 2-Polyprenyl-6-hydroxyphenol => 2-Polyprenyl-6-methoxyphenol. 2-Polyprenyl-6-hydroxyphenol + S-Adenosyl-L-methionine <=> 2-Polyprenyl-6-methoxyphenol + S-Adenosyl-L-homocysteine (R08769, EC 2.1.1.222). Catalysed by 2-polyprenyl-6-hydroxyphenyl methylase / 3-demethylubiquinone-9 3-methyltransferase: APA26_11260.
6) 2-Polyprenyl-6-methoxyphenol => 2-Methoxy-6-all-trans-polyprenyl-1,4-benzoquinol. 2-Polyprenyl-6-methoxyphenol + Oxygen <=> 2-Methoxy-6-all-trans-polyprenyl-1,4-benzoquinol + H2O (R12658, EC 1.14.13.-). Catalysed by 2-octaprenyl-6-methoxyphenol hydroxylase: ubiHF (APA26_17730).
7) 2-Methoxy-6-all-trans-polyprenyl-1,4-benzoquinol => 5-Methoxy-2-methyl-3-(all-trans-polyprenyl)benzene-1,4-diol. S-Adenosyl-L-methionine + 2-Methoxy-6-all-trans-polyprenyl-1,4-benzoquinol <=> S-Adenosyl-L-homocysteine + 5-Methoxy-2-methyl-3-(all-trans-polyprenyl)benzene-1,4-diol (R09737, EC 2.1.1.201). Catalysed by demethylmenaquinone methyltransferase / 2-methoxy-6-polyprenyl-1,4-benzoquinol methylase: APA26_12350.
8) 5-Methoxy-2-methyl-3-(all-trans-polyprenyl)benzene-1,4-diol => 3-Demethylubiquinol. Reaction R12067.
9) 3-Demethylubiquinol => Ubiquinol. S-Adenosyl-L-methionine + 3-Demethylubiquinol <=> S-Adenosyl-L-homocysteine + Ubiquinol (R12657, EC 2.1.1.64). Catalysed by 2-polyprenyl-6-hydroxyphenyl methylase / 3-demethylubiquinone-9 3-methyltransferase: APA26_11260.

## Further reactions
  Demethylmenaquinol => Menaquinol. Demethylmenaquinol + S-Adenosyl-L-methionine <=> Menaquinol + S-Adenosyl-L-homocysteine (R09736, EC 2.1.1.163). Catalysed by demethylmenaquinone methyltransferase / 2-methoxy-6-polyprenyl-1,4-benzoquinol methylase: APA26_12350.
  Phylloquinone => Phylloquinol. Phylloquinone + NADH + H+ <=> Phylloquinol + NAD+ (R03816, EC 1.6.5.2). Catalysed by NAD(P)H dehydrogenase (quinone): APA26_18620.
  Menaquinone => Menaquinol. Menaquinone + H+ + NADH <=> Menaquinol + NAD+ (R02964, EC 1.6.5.2). Catalysed by NAD(P)H dehydrogenase (quinone): APA26_18620.
  2-Polyprenyl-6-methoxyphenol + Oxygen <=> 2-Polyprenyl-6-methoxy-1,4-benzoquinone + H2O (R08773, EC 1.14.13.-). Catalysed by 2-octaprenyl-6-methoxyphenol hydroxylase: ubiHF.
  2-Polyprenyl-6-methoxy-1,4-benzoquinone + S-Adenosyl-L-methionine <=> 2-Polyprenyl-3-methyl-6-methoxy-1,4-benzoquinone + S-Adenosyl-L-homocysteine (R08774). Catalysed by demethylmenaquinone methyltransferase / 2-methoxy-6-polyprenyl-1,4-benzoquinol methylase: APA26_12350.

The pathway described above: Ubiquinone and other terpenoid-quinone biosynthesis - Acetobacter pasteurianus IFO 3283-26
KEGG pathway apx00130
Class: Metabolism > Metabolism of cofactors and vitamins
